One subsystem of Generated by homology with MetaCyc database (JunGeng/Microbiota-D3), a genome-scale metabolic model of Eubacterium limosum: 3 reactions and 3 genes.

1. L-aspartate oxidase, EC 1.4.3.16
   L-aspartate + oxygen → hydrogen peroxide + 2-iminosuccinate + H+  (system)
   Genes: B2M23_RS13985 [WP_038350675.1]

2. quinolinate synthase, EC 2.5.1.72
   glycerone phosphate + 2-iminosuccinate → phosphate + quinolinate + 2 H2O  (system)
   Genes: nadA [WP_038350676.1]

3. quinolinate phosphoribosyl transferase (decarboxylating);quinolinate phosphoribosyltransferase (decarboxylating);nicotinate-nucleotide pyrophosphorylase, EC 2.4.2.19
   2 H+ + 5-phospho-alpha-D-ribose 1-diphosphate + quinolinate → CO2 + beta-nicotinate D-ribonucleotide + diphosphate  (system)
   Genes: nadC [WP_038350674.1]

Subsystem: superpathway of nicotine biosynthesis